# Phosphatidylethanolamine Biosynthesis PE(20:5(5Z,8Z,11Z,14Z,17Z)/18:4(6Z,9Z,12Z,15Z)) (PW133216)

Organism: Mus musculus
Category: Metabolic
Propagated by homology from PW016489

## Description
Phosphatidylethanolamines (PE) are a class of phospholipids that incorporate a phosphoric acid headgroup into a diacylglycerol backbone. They are the second most abundant phospholipid in eukaryotic cell membranes, and contrary to phosphatidylcholine, it is concentrated with phosphatidylserine in the cell membrane's inner leaflet. In Homo sapiens, there exist two phosphatidylethanolamine biosynthesis pathways. In the visualization, all enzymes that are dark green in colour are membrane-localized. The first pathway synthesizes phosphatidylethanolamine from ethanolamine via the Kennedy pathway. First, the cytosol-localized enzyme choline/ethanolamine kinase catalyzes the conversion of choline into phosphocholine. Second, choline-phosphate cytidylyltransferase, localized to the endoplasmic reticulum membrane, catalyzes the conversion of phosphocholine to CDP-choline. Last, choline/ethanolaminephosphotransferase catalyzes phosphatidylcholine biosynthesis from CDP-choline. It requires either magnesium or manganese ions as cofactors. Phosphatidylethanolamine is also synthesized from phosphatidylserine at the mitochondrial inner membrane by phosphatidylserine decarboxylase. Phosphatidylserine, itself, is synthesized using a base-exchange reaction with phosphatidylcholine. This reaction is catalyzed by phosphatidylserine synthase which is located in the endoplasmic reticulum membrane.

## Proteins
Ethanolamine-phosphate cytidylyltransferase (Pcyt2, Q922E4)

## Metabolites
Adenosine diphosphate; Adenosine triphosphate; Carbon dioxide; CDP-ethanolamine; Choline; Cytidine monophosphate; Cytidine triphosphate; DG(20:5(5Z,8Z,11Z,14Z,17Z)/18:4(6Z,9Z,12Z,15Z)/0:0); Ethanolamine; Hydrogen Ion; L-Serine; O-Phosphoethanolamine; PC(20:5(5Z,8Z,11Z,14Z,17Z)/18:4(6Z,9Z,12Z,15Z)); PE(20:5(5Z,8Z,11Z,14Z,17Z)/18:4(6Z,9Z,12Z,15Z)); Phosphatidylcholine; PS(20:5(5Z,8Z,11Z,14Z,17Z)/18:4(6Z,9Z,12Z,15Z)); Pyrophosphate

## Reactions among these elements
1. Ethanolamine + Adenosine triphosphate => O-Phosphoethanolamine + Adenosine diphosphate + Hydrogen Ion; catalysed by Choline/ethanolamine kinase (Chka)
2. Cytidine triphosphate + O-Phosphoethanolamine => Pyrophosphate + CDP-ethanolamine; catalysed by Ethanolamine-phosphate cytidylyltransferase (Pcyt2)
3. CDP-ethanolamine + DG(20:5(5Z,8Z,11Z,14Z,17Z)/18:4(6Z,9Z,12Z,15Z)/0:0) => Cytidine monophosphate + PE(20:5(5Z,8Z,11Z,14Z,17Z)/18:4(6Z,9Z,12Z,15Z)); catalysed by Choline/ethanolaminephosphotransferase
4. PC(20:5(5Z,8Z,11Z,14Z,17Z)/18:4(6Z,9Z,12Z,15Z)) + L-Serine => Choline + PS(20:5(5Z,8Z,11Z,14Z,17Z)/18:4(6Z,9Z,12Z,15Z)); catalysed by Phosphatidylserine synthase
5. PS(20:5(5Z,8Z,11Z,14Z,17Z)/18:4(6Z,9Z,12Z,15Z)) => PE(20:5(5Z,8Z,11Z,14Z,17Z)/18:4(6Z,9Z,12Z,15Z)) + Carbon dioxide; catalysed by Phosphatidylserine decarboxylase